# Fatty acid metabolism - Muriicola soli
KEGG pathway mur01212
Organism: Muriicola soli (Prokaryotes > Bacteria > Bacteroidota > Muriicola)
Projected from a reference pathway through KEGG orthologs, so not all of it need apply to this organism.
Class: Pathway map

[Fatty acid biosynthesis, initiation (module M00082, complete in this genome)]
1. Acetyl-CoA => Malonyl-CoA. ATP + Acetyl-CoA + HCO3- <=> ADP + Orthophosphate + Malonyl-CoA (R00742, EC 6.4.1.2). Catalysed by acetyl-CoA carboxylase, biotin carboxylase subunit: accC (EQY75_12575); acetyl-CoA carboxylase carboxyl transferase subunit alpha: EQY75_03460; acetyl-CoA carboxylase carboxyl transferase subunit beta: EQY75_02120; acetyl-CoA carboxylase biotin carboxyl carrier protein: accB (EQY75_12580).
2. Malonyl-CoA => Malonyl-[acyl-carrier protein]. Malonyl-CoA + Acyl-carrier protein <=> CoA + Malonyl-[acyl-carrier protein] (R01626, EC 2.3.1.39). Catalysed by [acyl-carrier-protein] S-malonyltransferase: fabD (EQY75_01465).
3. From the substrate of step 1: Acetyl-CoA => Acetyl-[acyl-carrier protein]. Reaction R01624. No gene is listed for this step.
4. Acetyl-[acyl-carrier protein] + Malonyl-[acyl-carrier protein] => Acetoacetyl-[acp]. Reaction R04355. No gene is listed for this step.
  Alternative to steps 3-4: Acetyl-CoA + Malonyl-[acyl-carrier protein] => Acetoacetyl-[acp]. Acetyl-CoA + Malonyl-[acyl-carrier protein] <=> Acetoacetyl-[acp] + CoA + CO2 (R10707, EC 2.3.1.180). Catalysed by 3-oxoacyl-[acyl-carrier-protein] synthase III: EQY75_02940, EQY75_10350, EQY75_12585.

[Further reactions]
  Acetoacetyl-[acp] => (3R)-3-Hydroxybutanoyl-[acyl-carrier protein]. (3R)-3-Hydroxybutanoyl-[acyl-carrier protein] + NADP+ <=> Acetoacetyl-[acp] + NADPH + H+ (R04533, EC 1.1.1.100). Catalysed by 3-oxoacyl-[acyl-carrier protein] reductase: EQY75_06200, fabG (EQY75_06575), EQY75_10290.
  (3R)-3-Hydroxybutanoyl-[acyl-carrier protein] => But-2-enoyl-[acyl-carrier protein]. (3R)-3-Hydroxybutanoyl-[acyl-carrier protein] <=> But-2-enoyl-[acyl-carrier protein] + H2O (R04428, EC 4.2.1.59). Catalysed by 3-hydroxyacyl-[acyl-carrier-protein] dehydratase: EQY75_06050; UDP-3-O-[3-hydroxymyristoyl] N-acetylglucosamine deacetylase / 3-hydroxyacyl-[acyl-carrier-protein] dehydratase: EQY75_06600.
  But-2-enoyl-[acyl-carrier protein] => Butyryl-[acp]. Butyryl-[acp] + NAD+ <=> But-2-enoyl-[acyl-carrier protein] + NADH + H+ (R04429, EC 1.3.1.9). Catalysed by enoyl-[acyl-carrier protein] reductase I: EQY75_07405; enoyl-[acyl-carrier protein] reductase II: EQY75_03815.
  But-2-enoyl-[acyl-carrier protein] => Butyryl-[acp]. Butyryl-[acp] + NADP+ <=> But-2-enoyl-[acyl-carrier protein] + NADPH + H+ (R04430, EC 1.3.1.10, 1.3.1.104). Catalysed by enoyl-[acyl-carrier protein] reductase I: EQY75_07405; enoyl-[acyl-carrier protein] reductase III: EQY75_06045.
  3-Oxohexanoyl-[acp] => (3R)-3-Hydroxyhexanoyl-[acyl-carrier protein]. (3R)-3-Hydroxyhexanoyl-[acyl-carrier protein] + NADP+ <=> 3-Oxohexanoyl-[acp] + NADPH + H+ (R04953, EC 1.1.1.100). Catalysed by 3-oxoacyl-[acyl-carrier protein] reductase: EQY75_06200, fabG, EQY75_10290.
  (3R)-3-Hydroxyhexanoyl-[acyl-carrier protein] => trans-Hex-2-enoyl-[acp]. (3R)-3-Hydroxyhexanoyl-[acyl-carrier protein] <=> trans-Hex-2-enoyl-[acp] + H2O (R04954, EC 4.2.1.59). Catalysed by 3-hydroxyacyl-[acyl-carrier-protein] dehydratase: EQY75_06050; UDP-3-O-[3-hydroxymyristoyl] N-acetylglucosamine deacetylase / 3-hydroxyacyl-[acyl-carrier-protein] dehydratase: EQY75_06600.
  trans-Hex-2-enoyl-[acp] => Hexanoyl-[acp]. Hexanoyl-[acp] + NAD+ <=> trans-Hex-2-enoyl-[acp] + NADH + H+ (R04955, EC 1.3.1.9). Catalysed by enoyl-[acyl-carrier protein] reductase I: EQY75_07405; enoyl-[acyl-carrier protein] reductase II: EQY75_03815.
  trans-Hex-2-enoyl-[acp] => Hexanoyl-[acp]. Hexanoyl-[acp] + NADP+ <=> trans-Hex-2-enoyl-[acp] + NADPH + H+ (R04956, EC 1.3.1.10, 1.3.1.104). Catalysed by enoyl-[acyl-carrier protein] reductase I: EQY75_07405; enoyl-[acyl-carrier protein] reductase III: EQY75_06045.
  3-Oxooctanoyl-[acp] => (3R)-3-Hydroxyoctanoyl-[acyl-carrier protein]. (3R)-3-Hydroxyoctanoyl-[acyl-carrier protein] + NADP+ <=> 3-Oxooctanoyl-[acp] + NADPH + H+ (R04536, EC 1.1.1.100). Catalysed by 3-oxoacyl-[acyl-carrier protein] reductase: EQY75_06200, fabG, EQY75_10290.
  (3R)-3-Hydroxyoctanoyl-[acyl-carrier protein] => trans-Oct-2-enoyl-[acp]. (3R)-3-Hydroxyoctanoyl-[acyl-carrier protein] <=> trans-Oct-2-enoyl-[acp] + H2O (R04537, EC 4.2.1.59). Catalysed by 3-hydroxyacyl-[acyl-carrier-protein] dehydratase: EQY75_06050; UDP-3-O-[3-hydroxymyristoyl] N-acetylglucosamine deacetylase / 3-hydroxyacyl-[acyl-carrier-protein] dehydratase: EQY75_06600.
  trans-Oct-2-enoyl-[acp] => Octanoyl-[acp]. Octanoyl-[acp] + NAD+ <=> trans-Oct-2-enoyl-[acp] + NADH + H+ (R04958, EC 1.3.1.9). Catalysed by enoyl-[acyl-carrier protein] reductase I: EQY75_07405; enoyl-[acyl-carrier protein] reductase II: EQY75_03815.
  trans-Oct-2-enoyl-[acp] => Octanoyl-[acp]. Octanoyl-[acp] + NADP+ <=> trans-Oct-2-enoyl-[acp] + NADPH + H+ (R04959, EC 1.3.1.10, 1.3.1.104). Catalysed by enoyl-[acyl-carrier protein] reductase I: EQY75_07405; enoyl-[acyl-carrier protein] reductase III: EQY75_06045.
  3-Oxodecanoyl-[acp] => (3R)-3-Hydroxydecanoyl-[acyl-carrier protein]. (3R)-3-Hydroxydecanoyl-[acyl-carrier protein] + NADP+ <=> 3-Oxodecanoyl-[acp] + NADPH (R04534, EC 1.1.1.100). Catalysed by 3-oxoacyl-[acyl-carrier protein] reductase: EQY75_06200, fabG, EQY75_10290.
  (3R)-3-Hydroxydecanoyl-[acyl-carrier protein] => trans-Dec-2-enoyl-[acp]. (3R)-3-Hydroxydecanoyl-[acyl-carrier protein] <=> trans-Dec-2-enoyl-[acp] + H2O (R04535, EC 4.2.1.59). Catalysed by 3-hydroxyacyl-[acyl-carrier-protein] dehydratase: EQY75_06050; UDP-3-O-[3-hydroxymyristoyl] N-acetylglucosamine deacetylase / 3-hydroxyacyl-[acyl-carrier-protein] dehydratase: EQY75_06600.
  trans-Dec-2-enoyl-[acp] => Decanoyl-[acp]. Decanoyl-[acp] + NAD+ <=> trans-Dec-2-enoyl-[acp] + NADH + H+ (R04961, EC 1.3.1.9). Catalysed by enoyl-[acyl-carrier protein] reductase I: EQY75_07405; enoyl-[acyl-carrier protein] reductase II: EQY75_03815.
  trans-Dec-2-enoyl-[acp] => Decanoyl-[acp]. Decanoyl-[acp] + NADP+ <=> trans-Dec-2-enoyl-[acp] + NADPH + H+ (R04962, EC 1.3.1.10, 1.3.1.104). Catalysed by enoyl-[acyl-carrier protein] reductase I: EQY75_07405; enoyl-[acyl-carrier protein] reductase III: EQY75_06045.
  3-Oxododecanoyl-[acp] => (3R)-3-Hydroxydodecanoyl-[acyl-carrier protein]. (3R)-3-Hydroxydodecanoyl-[acyl-carrier protein] + NADP+ <=> 3-Oxododecanoyl-[acp] + NADPH + H+ (R04964, EC 1.1.1.100). Catalysed by 3-oxoacyl-[acyl-carrier protein] reductase: EQY75_06200, fabG, EQY75_10290.
  (3R)-3-Hydroxydodecanoyl-[acyl-carrier protein] => trans-Dodec-2-enoyl-[acp]. (3R)-3-Hydroxydodecanoyl-[acyl-carrier protein] <=> trans-Dodec-2-enoyl-[acp] + H2O (R04965, EC 4.2.1.59). Catalysed by 3-hydroxyacyl-[acyl-carrier-protein] dehydratase: EQY75_06050; UDP-3-O-[3-hydroxymyristoyl] N-acetylglucosamine deacetylase / 3-hydroxyacyl-[acyl-carrier-protein] dehydratase: EQY75_06600.
  trans-Dodec-2-enoyl-[acp] => Dodecanoyl-[acyl-carrier protein]. Dodecanoyl-[acyl-carrier protein] + NAD+ <=> trans-Dodec-2-enoyl-[acp] + NADH + H+ (R04724, EC 1.3.1.9). Catalysed by enoyl-[acyl-carrier protein] reductase I: EQY75_07405; enoyl-[acyl-carrier protein] reductase II: EQY75_03815.
  trans-Dodec-2-enoyl-[acp] => Dodecanoyl-[acyl-carrier protein]. Dodecanoyl-[acyl-carrier protein] + NADP+ <=> trans-Dodec-2-enoyl-[acp] + NADPH + H+ (R04725, EC 1.3.1.10, 1.3.1.104). Catalysed by enoyl-[acyl-carrier protein] reductase I: EQY75_07405; enoyl-[acyl-carrier protein] reductase III: EQY75_06045.
  3-Oxotetradecanoyl-[acp] => (3R)-3-Hydroxytetradecanoyl-[acyl-carrier protein]. (3R)-3-Hydroxytetradecanoyl-[acyl-carrier protein] + NADP+ <=> 3-Oxotetradecanoyl-[acp] + NADPH + H+ (R04566, EC 1.1.1.100). Catalysed by 3-oxoacyl-[acyl-carrier protein] reductase: EQY75_06200, fabG, EQY75_10290.
  (3R)-3-Hydroxytetradecanoyl-[acyl-carrier protein] => trans-Tetradec-2-enoyl-[acp]. (3R)-3-Hydroxytetradecanoyl-[acyl-carrier protein] <=> trans-Tetradec-2-enoyl-[acp] + H2O (R04568, EC 4.2.1.59). Catalysed by 3-hydroxyacyl-[acyl-carrier-protein] dehydratase: EQY75_06050; UDP-3-O-[3-hydroxymyristoyl] N-acetylglucosamine deacetylase / 3-hydroxyacyl-[acyl-carrier-protein] dehydratase: EQY75_06600.
  trans-Tetradec-2-enoyl-[acp] => Tetradecanoyl-[acp]. Tetradecanoyl-[acp] + NAD+ <=> trans-Tetradec-2-enoyl-[acp] + NADH + H+ (R04966, EC 1.3.1.9). Catalysed by enoyl-[acyl-carrier protein] reductase I: EQY75_07405; enoyl-[acyl-carrier protein] reductase II: EQY75_03815.
  trans-Tetradec-2-enoyl-[acp] => Tetradecanoyl-[acp]. Tetradecanoyl-[acp] + NADP+ <=> trans-Tetradec-2-enoyl-[acp] + NADPH + H+ (R04967, EC 1.3.1.10, 1.3.1.104). Catalysed by enoyl-[acyl-carrier protein] reductase I: EQY75_07405; enoyl-[acyl-carrier protein] reductase III: EQY75_06045.
  3-Oxohexadecanoyl-[acp] => (3R)-3-Hydroxypalmitoyl-[acyl-carrier protein]. (3R)-3-Hydroxypalmitoyl-[acyl-carrier protein] + NADP+ <=> 3-Oxohexadecanoyl-[acp] + NADPH + H+ (R04543, EC 1.1.1.100). Catalysed by 3-oxoacyl-[acyl-carrier protein] reductase: EQY75_06200, fabG, EQY75_10290.
  (3R)-3-Hydroxypalmitoyl-[acyl-carrier protein] => trans-Hexadec-2-enoyl-[acp]. (3R)-3-Hydroxypalmitoyl-[acyl-carrier protein] <=> trans-Hexadec-2-enoyl-[acp] + H2O (R04544, EC 4.2.1.59). Catalysed by 3-hydroxyacyl-[acyl-carrier-protein] dehydratase: EQY75_06050; UDP-3-O-[3-hydroxymyristoyl] N-acetylglucosamine deacetylase / 3-hydroxyacyl-[acyl-carrier-protein] dehydratase: EQY75_06600.
  trans-Hexadec-2-enoyl-[acp] => Hexadecanoyl-[acp]. Hexadecanoyl-[acp] + NAD+ <=> trans-Hexadec-2-enoyl-[acp] + NADH + H+ (R04969, EC 1.3.1.9). Catalysed by enoyl-[acyl-carrier protein] reductase I: EQY75_07405; enoyl-[acyl-carrier protein] reductase II: EQY75_03815.
  trans-Hexadec-2-enoyl-[acp] => Hexadecanoyl-[acp]. Hexadecanoyl-[acp] + NADP+ <=> trans-Hexadec-2-enoyl-[acp] + NADPH + H+ (R04970, EC 1.3.1.10, 1.3.1.104). Catalysed by enoyl-[acyl-carrier protein] reductase I: EQY75_07405; enoyl-[acyl-carrier protein] reductase III: EQY75_06045.
  (S)-3-Hydroxyhexadecanoyl-CoA <=> 3-Oxopalmitoyl-CoA. (S)-3-Hydroxyhexadecanoyl-CoA + NAD+ <=> 3-Oxopalmitoyl-CoA + NADH + H+ (R04737, EC 1.1.1.35). Catalysed by 3-hydroxyacyl-CoA dehydrogenase: EQY75_07975.
  3-Oxopalmitoyl-CoA <=> Tetradecanoyl-CoA + Acetyl-CoA. Tetradecanoyl-CoA + Acetyl-CoA <=> CoA + 3-Oxopalmitoyl-CoA (R03991, EC 2.3.1.16). Catalysed by acetyl-CoA acyltransferase: EQY75_07980.
  (S)-3-Hydroxytetradecanoyl-CoA <=> 3-Oxotetradecanoyl-CoA. (S)-3-Hydroxytetradecanoyl-CoA + NAD+ <=> 3-Oxotetradecanoyl-CoA + NADH (R04739, EC 1.1.1.35). Catalysed by 3-hydroxyacyl-CoA dehydrogenase: EQY75_07975.
  3-Oxotetradecanoyl-CoA <=> Lauroyl-CoA + Acetyl-CoA. Lauroyl-CoA + Acetyl-CoA <=> CoA + 3-Oxotetradecanoyl-CoA (R03858, EC 2.3.1.16). Catalysed by acetyl-CoA acyltransferase: EQY75_07980.
  (S)-3-Hydroxydodecanoyl-CoA <=> 3-Oxododecanoyl-CoA. (S)-3-Hydroxydodecanoyl-CoA + NAD+ <=> 3-Oxododecanoyl-CoA + NADH + H+ (R04741, EC 1.1.1.35). Catalysed by 3-hydroxyacyl-CoA dehydrogenase: EQY75_07975.
  3-Oxododecanoyl-CoA <=> Decanoyl-CoA + Acetyl-CoA. Decanoyl-CoA + Acetyl-CoA <=> CoA + 3-Oxododecanoyl-CoA (R04742, EC 2.3.1.16). Catalysed by acetyl-CoA acyltransferase: EQY75_07980.
  (S)-Hydroxydecanoyl-CoA <=> 3-Oxodecanoyl-CoA. (S)-Hydroxydecanoyl-CoA + NAD+ <=> 3-Oxodecanoyl-CoA + NADH + H+ (R04743, EC 1.1.1.35). Catalysed by 3-hydroxyacyl-CoA dehydrogenase: EQY75_07975.
  3-Oxodecanoyl-CoA <=> Octanoyl-CoA + Acetyl-CoA. Octanoyl-CoA + Acetyl-CoA <=> CoA + 3-Oxodecanoyl-CoA (R03778, EC 2.3.1.16). Catalysed by acetyl-CoA acyltransferase: EQY75_07980.
  (S)-3-Hydroxyoctanoyl-CoA <=> 3-Oxooctanoyl-CoA. (S)-3-Hydroxyoctanoyl-CoA + NAD+ <=> 3-Oxooctanoyl-CoA + NADH + H+ (R04745, EC 1.1.1.35). Catalysed by 3-hydroxyacyl-CoA dehydrogenase: EQY75_07975.
  3-Oxooctanoyl-CoA <=> Hexanoyl-CoA + Acetyl-CoA. Hexanoyl-CoA + Acetyl-CoA <=> CoA + 3-Oxooctanoyl-CoA (R04747, EC 2.3.1.16). Catalysed by acetyl-CoA acyltransferase: EQY75_07980.
  (S)-Hydroxyhexanoyl-CoA <=> 3-Oxohexanoyl-CoA. (S)-Hydroxyhexanoyl-CoA + NAD+ <=> 3-Oxohexanoyl-CoA + NADH + H+ (R04748, EC 1.1.1.35). Catalysed by 3-hydroxyacyl-CoA dehydrogenase: EQY75_07975.
  3-Oxohexanoyl-CoA <=> Butanoyl-CoA + Acetyl-CoA. Acetyl-CoA + Butanoyl-CoA <=> CoA + 3-Oxohexanoyl-CoA (R01177, EC 2.3.1.16, 2.3.1.9). Catalysed by acetyl-CoA C-acetyltransferase: EQY75_04185; acetyl-CoA acyltransferase: EQY75_07980.
  (S)-3-Hydroxybutanoyl-CoA <=> Acetoacetyl-CoA. (S)-3-Hydroxybutanoyl-CoA + NAD+ <=> Acetoacetyl-CoA + NADH + H+ (R01975, EC 1.1.1.35). Catalysed by 3-hydroxyacyl-CoA dehydrogenase: EQY75_07975.
  Acetoacetyl-CoA <=> Acetyl-CoA. 2 Acetyl-CoA <=> CoA + Acetoacetyl-CoA (R00238, EC 2.3.1.16, 2.3.1.9). Catalysed by acetyl-CoA C-acetyltransferase: EQY75_04185; acetyl-CoA acyltransferase: EQY75_07980.
  Hexadecanoic acid => Palmitoyl-CoA. ATP + Hexadecanoic acid + CoA <=> AMP + Palmitoyl-CoA + Diphosphate (R01280, EC 6.2.1.3). Catalysed by long-chain-fatty-acid---CoA ligase: EQY75_04590, EQY75_07965.
  3-Oxostearoyl-[acp] => (3R)-3-Hydroxyoctadecanoyl-[acyl-carrier protein]. 3-Oxostearoyl-[acp] + NADPH + H+ <=> (3R)-3-Hydroxyoctadecanoyl-[acyl-carrier protein] + NADP+ (R07763, EC 1.1.1.100). Catalysed by 3-oxoacyl-[acyl-carrier protein] reductase: EQY75_06200, fabG, EQY75_10290.
  (3R)-3-Hydroxyoctadecanoyl-[acyl-carrier protein] => (2E)-Octadecenoyl-[acp]. (3R)-3-Hydroxyoctadecanoyl-[acyl-carrier protein] <=> (2E)-Octadecenoyl-[acp] + H2O (R07764, EC 2.3.1.-, 4.2.1.-). Catalysed by 3-hydroxyacyl-[acyl-carrier-protein] dehydratase: EQY75_06050.
  (2E)-Octadecenoyl-[acp] => Octadecanoyl-[acyl-carrier protein]. (2E)-Octadecenoyl-[acp] + NADH + H+ <=> Octadecanoyl-[acyl-carrier protein] + NAD+ (R07765, EC 1.3.1.9). Catalysed by enoyl-[acyl-carrier protein] reductase I: EQY75_07405; enoyl-[acyl-carrier protein] reductase II: EQY75_03815.
  Links Octadecanoyl-[acyl-carrier protein] and Oleoyl-[acyl-carrier protein]. Octadecanoyl-[acyl-carrier protein] + 2 Reduced ferredoxin + Oxygen + 2 H+ <=> Oleoyl-[acyl-carrier protein] + 2 Oxidized ferredoxin + 2 H2O (R03370, EC 1.14.19.2). Catalysed by acyl-[acyl-carrier protein] desaturase: EQY75_12265.

[Modules complete in this genome]
  beta-Oxidation, acyl-CoA synthesis (M00086)
  Fatty acid biosynthesis, initiation (M00082)
